Peptidoglycan biosynthesis in an organism or community that the file does not name
Subsystem of Pseudomonas_SEED_model (gregmedlock/psy_recon), a genome-scale metabolic model of an organism or community that the file does not name. It holds 7 reactions.
The model file names no subsystems; reactions are grouped by the subsystem or pathway that their identifiers have in BiGG, VMH, KEGG or MetaCyc, so a group may be only a fragment of its pathway.

- ATP + L-Lysine + UDP-N-acetylmuramoyl-L-alanyl-D-glutamate <-> ADP + Phosphate + H+ + UDP-N-acetylmuramoyl-L-alanyl-D-glutamyl-L-lysine in the cytosol_0. UDP N acetylmuramoyl L alanyl D glutamate L lysine gamma ligase ADP forming (EC 6.3.2.7), no gene assigned.
- H2O + Bactoprenyl diphosphate -> Phosphate + 2 H+ + Undecaprenylphosphate in the cytosol_0. Undecaprenyl-diphosphate phosphohydrolase (EC 3.6.1.27), no gene assigned.
- Undecaprenylphosphate + UDPMurAc(oyl-L-Ala-D-gamma-Glu-L-Lys-D-Ala-D-Ala) <-> UMP + MurAc(oyl-L-Ala-D-gamma-Glu-L-Lys-D-Ala-D-Ala)-diphospho- undecaprenol in the cytosol_0. UDPMurAcoyl L Ala D gamma Glu L Lys D Ala D Ala undecaprenyl phosphate phospho N acetylmuramoyl pentapeptide transferase (EC 2.7.8.13), no gene assigned.
- Undecaprenylphosphate + UDP-N-acetylmuramoyl-L-alanyl-D-glutamyl-6-carboxy-L-lysyl-D-alanyl- D-alanine <-> UMP + Undecaprenyl-diphospho-N-acetylmuramoyl-L-alanyl-D-glutamyl-meso-2-6-diaminopimeloyl-D-alanyl-D-alanine in the cytosol_0. UDP N acetylmuramoyl L alanyl gamma D glutamyl meso 2 6 diaminopimeloyl D alanyl D alanine undecaprenyl phosphate phospho N acetylmuramoyl pentapeptide transferase (EC 2.7.8.13), no gene assigned.
- UDP-N-acetylglucosamine + Undecaprenyl-diphospho-N-acetylmuramoyl-L-alanyl-D-glutamyl-meso-2-6-diaminopimeloyl-D-alanyl-D-alanine <-> UDP + Undecaprenyl-diphospho-N-acetylmuramoyl--N-acetylglucosamine-L-ala-D-glu-meso-2-6-diaminopimeloyl-D-ala-D-ala in the cytosol_0. UDP N acetyl D glucosamine undecaprenyl diphospho N acetylmuramoyl L alanyl gamma D glutamyl meso 2 6 diaminopimeloyl D alanyl D alanine 4 beta N acetylglucosaminlytransferase (EC 2.4.1.227), no gene assigned.
- UDP-N-acetylglucosamine + MurAc(oyl-L-Ala-D-gamma-Glu-L-Lys-D-Ala-D-Ala)-diphospho- undecaprenol <-> UDP + Undecaprenyl-diphospho-N-acetylmuramoyl-(N-acetylglucosamine)-L-alanyl-gamma-D-glutamyl-L-lysyl-D-alanyl-D-alanine in the cytosol_0. UDP N acetyl D glucosamine N acetyl alpha D muramyloyl L Ala gamma D Glu L Lys D Ala D Ala diphosphoundecaprenol 4 beta N acetylglucosaminlytransferase (EC 2.4.1.227), no gene assigned.
- ATP + NH3 + Undecaprenyl-diphospho-N-acetylmuramoyl-(N-acetylglucosamine)-L-alanyl-gamma-D-glutamyl-L-lysyl-D-alanyl-D-alanine -> ADP + Phosphate + H+ + Undecaprenyl-diphospho-N-acetylmuramoyl-(N-acetylglucosamine)-L-alanyl-D-isoglutaminyl-L-lysyl-D-alanyl-D-alanine in the cytosol_0. Undecaprenyl diphospho N acetylmuramoyl N acetylglucosamine L alanyl gamma D glutamyl L lysyl D alanyl D alanine ammonia ligase ADP forming (EC 6.3.5.-), no gene assigned.